Amino acid metabolism: Proline and Arginine metabolism in an organism or community that the file does not name
Subsystem of iMK_draft06 (jdtibochab/sensitivityAnalysis), a genome-scale metabolic model of an organism or community that the file does not name. It holds 21 reactions and 35 genes.
The model file names no subsystems; reactions are grouped by the subsystem or pathway that their identifiers have in BiGG, VMH, KEGG or MetaCyc, so a group may be only a fragment of its pathway.

reaction | equation | compartment | EC | gene rule | PMID
ORNTArm: L-Ornithine:2-oxo-acid aminotransferase | 2-Oxoglutarate + Ornithine <=> L-Glutamate 5-semialdehyde + L-Glutamate | mitochondria | 2.6.1.13 | CylT004118-RA or CylT014132-RA | -
ACGSm: N acteylglutamate synthase  mitochondrial | Acetyl-CoA + L-Glutamate => CoA + H+ + N-Acetyl-L-glutamate | mitochondria | 2.3.1.1 | CylT001354-RA or CylT012118-RA | -
P5CR: Pyrroline-5-carboxylate reductase | 1-Pyrroline-5-carboxylate + 2 H+ + NADPH => L-Proline + NADP+ | cytosol | 1.5.1.2 | CylT020798-RA | -
ORNCD: Ornithine cyclodeaminase | Ammonium + L-Proline <=> Ornithine | cytosol | 4.3.1.12 | CylT018468-RA | -
PROAKGOX1: Prolyl 4-hydroxylase | 2-Oxoglutarate + L-Proline + O2 <=> CO2 + Succinate + Trans 4 Hydroxy L proline C5H9NO3 | cytosol | 1.14.11.-, 1.14.11.2 | CylT005548-RA or CylT005549-RA or CylT008493-RA or CylT010099-RA or CylT014258-RA or CylT014629-RA | -
NCPA_c: N-carbamoylputrescine amidase | H+ + 2 H2O + N-Carbamoylputrescine => Ammonium + Bicarbonate + Putrescine | cytosol | - | CylT013100-RA | -
SPMS: Spermidine synthase | Putrescine + S-Adenosylmethioninamine => 5-Methylthioadenosine + H+ + Spermidine | cytosol | 2.5.1.16 | CylT002793-RA or CylT018820-RA | -
SPRMS: Spermine synthase | S-Adenosylmethioninamine + Spermidine => 5-Methylthioadenosine + H+ + Spermine C10H30N4 | cytosol | 2.5.1.16, 2.5.1.22 | CylT002793-RA or CylT018820-RA | -
SMOX_EXP_2: Spermine oxidase | H2O + O2 + Spermine C10H30N4 => Beta-Aminopropion aldehyde + Hydrogen peroxide + Spermidine | cytosol | - | CylT003565-RA | -
ACOAT_h: Acetylornithine transaminase | 2-Oxoglutarate + N2-Acetyl-L-ornithine <=> L-Glutamate + N-Acetyl-L-glutamate 5-semialdehyde | chloroplast | - | CylT007907-RA or CylT014373-RA | -
GACT_h: Glutamate N-acetyltransferase | L-Glutamate + N2-Acetyl-L-ornithine <=> N-Acetyl-L-glutamate + Ornithine | chloroplast | - | CylT007293-RA or CylT016004-RA | -
AGK_h: Acetylglutamate kinase | ATP C10H12N5O13P3 + N-Acetyl-L-glutamate => ADP C10H12N5O10P2 + N-Acetyl-L-glutamyl 5-phosphate | chloroplast | - | CylT004790-RA or CylT007874-RA or CylT011592-RA or CylT013059-RA | -
AGPR_h: N-acetyl-gamma-glutamyl-phosphate reductase | H+ + N-Acetyl-L-glutamyl 5-phosphate + NADPH => N-Acetyl-L-glutamate 5-semialdehyde + NADP+ + Phosphate | chloroplast | 1.2.1.38 | CylT012198-RA | -
AGAS_h: Acetylglutamic synthetase | Acetyl-CoA + L-Glutamate => CoA + H+ + N-Acetyl-L-glutamate | chloroplast | - | CylT012118-RA | -
AGMTm: Agmatinase (m) | Agmatine + H2O => Putrescine + Urea CH4N2O | mitochondria | 3.5.3.11 | CylT003705-RA or CylT011359-RA | -
GLU5K: Glutamate 5-kinase | ATP C10H12N5O13P3 + L-Glutamate => ADP C10H12N5O10P2 + L-Glutamate 5-phosphate | cytosol | 2.7.2.11 | CylT000923-RA | -
G5SD: Glutamate-5-semialdehyde dehydrogenase | H+ + L-Glutamate 5-phosphate + NADPH => L-Glutamate 5-semialdehyde + NADP+ + Phosphate | cytosol | 1.2.1.41 | CylT000923-RA | -
ARGDC: Arginine decarboxylase | H+ + L-Arginine => Agmatine + CO2 | cytosol | 4.1.1.19 | CylT002188-RA or CylT002366-RA or CylT026509-RA | -
ADMDC: Adenosylmethionine decarboxylase | H+ + S-Adenosyl-L-methionine => CO2 + S-Adenosylmethioninamine | cytosol | 4.1.1.50 | CylT003143-RA | -
PROD2m: Proline dehydrogenase (m) | FAD + L-Proline => 1-Pyrroline-5-carboxylate + FADH2 + H+ | mitochondria | 1.5.-.-, 1.5.99.8 | CylT004097-RA or CylT012159-RA | -
P5CRm: Pyrroline-5-carboxylate reductase, mitochondria | 1-Pyrroline-5-carboxylate + 2 H+ + NADPH => L-Proline + NADP+ | mitochondria | 1.5.1.2 | CylT015630-RA | -